AGORA2 Enterococcus faecium E2620: Ascorbate and aldarate metabolism
Organism: Enterococcus faecium E2620
3 reactions and 2 genes.

reaction | equation | compartment | EC | gene rule | PMID
L-ascorbate 6-phosphate lactonase | L-ascorbate-6-phosphate + H2O => 3-keto-L-gulonate-6-phosphate + H+ | cytosol | 3.1.1.- | OKI_RS09165 | -
glucarate dehydratase | D-glucarate(2-) => 5-Dehydro-4-deoxy-D-glucarate + H2O | cytosol | 4.2.1.40 | OKI_RS12240 | -
D-glucarate hydro-lyase | D-glucarate(2-) => 2-Dehydro-3-deoxy-D-glucarate + H2O | cytosol | 4.2.1.40 | OKI_RS12240 | -

Genes: OKI_RS09165, OKI_RS12240